# Sulfur relay system - Brevibacillus sp. HD3.3A
KEGG pathway breh04122
Organism: Brevibacillus sp. HD3.3A (Prokaryotes > Bacteria > Bacilli > Brevibacillus)
Derived from the reference map by orthology, which does not show that the pathway is active here.
Only part of this genome's gene assignments is listed here.
Class: Genetic Information Processing > Folding, sorting and degradation

Ubiquitin and ubiquitin-like proteins (Ubls) are signalling messengers that control many cellular functions, such as cell proliferation, apoptosis, and DNA repair. It is suggested that Ub-protein modification evolved from prokaryotic sulfurtransfer systems. Molybdenum cofactor (Moco) and thiamin are sulfur-containing cofactors whose biosynthesis includes a key sulfur transfer step that uses unique sulfur carrier proteins, MoaD and ThiS. Ubiquitin, MoaD, and ThiS are all structurally related proteins whose C-termini are activated through adenylation by homologous E1-like enzymes. s2T biosynthesis may share similar chemistry with Moco and thiamin synthesis. In Saccharomyces cerevisiae, Urm1 and Uba4 function as part of a ubl protein conjugation system, though they have sequence homology to bacterial sulfur-transfer enzymes and the ability to function in sulfur transfer.

[Genes]
- mnmA (HP435_14215): tRNA-uridine 2-sulfurtransferase [K00566; EC 2.8.1.13]
- thiI (HP435_19860): tRNA uracil 4-sulfurtransferase [K03151; EC 2.8.1.4]
- thiS (HP435_14385): sulfur carrier protein [K03154]
- moaC (HP435_20265): cyclic pyranopterin monophosphate synthase [K03637; EC 4.6.1.17]
- HP435_08225: MogA/MoaB family molybdenum cofactor biosynthesis protein [K03638; EC 2.7.7.75]
- moaA (HP435_08155): GTP 3',8-cyclase [K03639; EC 4.1.99.22]
- moaA (HP435_11290): GTP 3',8-cyclase [K03639; EC 4.1.99.22]
